A KEGG organism pathway
Organism: Seriola dumerili (greater amberjack) (Eukaryotes > Animals > Fishes > other Teleostei)
Derived from the reference map by orthology, which does not show that the pathway is active here.

[Reaction sequence 1]
Step 1: beta-D-Glucose 6-phosphate => D-Glucono-1,5-lactone 6-phosphate. beta-D-Glucose 6-phosphate + NADP+ <=> D-Glucono-1,5-lactone 6-phosphate + NADPH + H+ (R02736, EC 1.1.1.363, 1.1.1.49). Catalysed by glucose-6-phosphate 1-dehydrogenase: g6pd (111217311), 111219214; hexose-6-phosphate dehydrogenase: h6pd (111222868). Alternatively: beta-D-Glucose 6-phosphate + NAD+ <=> D-Glucono-1,5-lactone 6-phosphate + NADH + H+ (R10907, EC 1.1.1.363). Catalysed by glucose-6-phosphate 1-dehydrogenase: g6pd, 111219214.
Step 2: D-Glucono-1,5-lactone 6-phosphate => 6-Phospho-D-gluconate. D-Glucono-1,5-lactone 6-phosphate + H2O <=> 6-Phospho-D-gluconate (R02035, EC 3.1.1.31). Catalysed by 6-phosphogluconolactonase: pgls (111227065); hexose-6-phosphate dehydrogenase: h6pd.
Step 3: 6-Phospho-D-gluconate => D-Ribulose 5-phosphate. 6-Phospho-D-gluconate + NADP+ <=> D-Ribulose 5-phosphate + CO2 + NADPH + H+ (R01528, EC 1.1.1.44). Catalysed by 6-phosphogluconate dehydrogenase: pgd (111219008). Alternatively: 6-Phospho-D-gluconate + NAD+ <=> D-Ribulose 5-phosphate + CO2 + NADH + H+ (R10221, EC 1.1.1.343). Catalysed by 6-phosphogluconate dehydrogenase: pgd.
Step 4: D-Ribulose 5-phosphate <=> D-Xylulose 5-phosphate (R01529, EC 5.1.3.1). Catalysed by ribulose-phosphate 3-epimerase: rpe (111218479).
Step 5: From the product of step 3: D-Ribulose 5-phosphate <=> D-Ribose 5-phosphate. D-Ribose 5-phosphate <=> D-Ribulose 5-phosphate (R01056, EC 5.3.1.6). Catalysed by ribose 5-phosphate isomerase A: rpia (111226062).
Step 6: D-Ribose 5-phosphate + D-Xylulose 5-phosphate <=> Sedoheptulose 7-phosphate + D-Glyceraldehyde 3-phosphate. Sedoheptulose 7-phosphate + D-Glyceraldehyde 3-phosphate <=> D-Ribose 5-phosphate + D-Xylulose 5-phosphate (R01641, EC 2.2.1.1). Catalysed by transketolase: tktb (111219279), tkt (111220517), tkta (111222878).
Step 7: Sedoheptulose 7-phosphate + D-Glyceraldehyde 3-phosphate <=> D-Erythrose 4-phosphate + D-Fructose 6-phosphate (R08575, EC 2.2.1.2). Catalysed by transaldolase: taldo1 (111225643).
Step 8: D-Erythrose 4-phosphate + D-Xylulose 5-phosphate <=> D-Fructose 6-phosphate + D-Glyceraldehyde 3-phosphate. D-Fructose 6-phosphate + D-Glyceraldehyde 3-phosphate <=> D-Erythrose 4-phosphate + D-Xylulose 5-phosphate (R01067, EC 2.2.1.1). Catalysed by transketolase: tktb, tkt, tkta.
Step 9: D-Fructose 6-phosphate <=> alpha-D-Glucose 6-phosphate. alpha-D-Glucose 6-phosphate <=> D-Fructose 6-phosphate (R13199, EC 5.3.1.9). Catalysed by glucose-6-phosphate isomerase: gpib (111222522), gpia (111233742).
Step 10: alpha-D-Glucose 6-phosphate <=> beta-D-Glucose 6-phosphate (R02739, EC 5.3.1.9). Catalysed by glucose-6-phosphate isomerase: gpib, gpia.

[Reaction sequence 2]
Step 1: alpha-D-Glucose => alpha-D-Glucose 6-phosphate. ATP + alpha-D-Glucose <=> ADP + alpha-D-Glucose 6-phosphate (R01786, EC 2.7.1.1, 2.7.1.2). Catalysed by hexokinase: 111217720, hk1 (111221866), hk2 (111226447), 111233081, 111235835; glucokinase: gck (111236443). Alternatively: alpha-D-Glucose + ADP <=> alpha-D-Glucose 6-phosphate + AMP (R09085, EC 2.7.1.147). Catalysed by ADP-dependent glucokinase: adpgk2 (111219002), adpgk (111229922).
Step 2: alpha-D-Glucose 6-phosphate <=> D-Fructose 6-phosphate. Reaction R13199 (gpib, gpia), as in step 9 of reaction sequence 1.
Step 3: D-Fructose 6-phosphate => D-Fructose 1,6-bisphosphate. ATP + D-Fructose 6-phosphate <=> ADP + D-Fructose 1,6-bisphosphate (R00756, EC 2.7.1.11). Catalysed by 6-phosphofructokinase 1: pfkla (111218240), pfkma (111219285), pfkmb (111221634), pfkpa (111228196), 111233862.
Step 4: D-Fructose 1,6-bisphosphate <=> Glycerone phosphate + D-Glyceraldehyde 3-phosphate (R01068, EC 4.1.2.13). Catalysed by fructose-bisphosphate aldolase, class I: aldoab (111220317), aldob (111226430), aldoca (111232245), aldocb (111234331), 111236258.
Step 5: Glycerone phosphate <=> D-Glyceraldehyde 3-phosphate. D-Glyceraldehyde 3-phosphate <=> Glycerone phosphate (R01015, EC 5.3.1.1). Catalysed by triosephosphate isomerase (TIM): tpi1b (111230093), tpi1a (111233213).
Step 6: D-Glyceraldehyde 3-phosphate <=> 3-Phospho-D-glyceroyl phosphate. D-Glyceraldehyde 3-phosphate + Orthophosphate + NAD+ <=> 3-Phospho-D-glyceroyl phosphate + NADH + H+ (R01061, EC 1.2.1.12). Catalysed by glyceraldehyde 3-phosphate dehydrogenase (phosphorylating): gapdh (111230083), 111233251.
Step 7: 3-Phospho-D-glyceroyl phosphate <=> 3-Phospho-D-glycerate. ATP + 3-Phospho-D-glycerate <=> ADP + 3-Phospho-D-glyceroyl phosphate (R01512, EC 2.7.2.3). Catalysed by phosphoglycerate kinase: pgk1 (111234420).
Step 8: 3-Phospho-D-glycerate <=> 2-Phospho-D-glycerate. 2-Phospho-D-glycerate <=> 3-Phospho-D-glycerate (R01518, EC 5.4.2.11). Catalysed by 2,3-bisphosphoglycerate-dependent phosphoglycerate mutase: pgam1b (111229370), 111235366, pgam2 (111239309).
Step 9: 2-Phospho-D-glycerate <=> Phosphoenolpyruvate. 2-Phospho-D-glycerate <=> Phosphoenolpyruvate + H2O (R00658, EC 4.2.1.11). Catalysed by enolase 1/2/3: eno1a (111218971), eno1b (111222874), eno2 (111230074), 111233211, eno3 (111239447); enolase 4: eno4 (111236422).
Step 10: Phosphoenolpyruvate => Pyruvate. ATP + Pyruvate <=> ADP + Phosphoenolpyruvate (R00200, EC 2.7.1.40). Catalysed by pyruvate kinase: pkma (111222362), 111229769, pklr (111230145).

[Reaction sequence 3]
Step 1: Acetyl-CoA + Oxaloacetate <=> Citrate. Citrate + CoA <=> Acetyl-CoA + H2O + Oxaloacetate (R00351, EC 2.3.3.1). Catalysed by citrate synthase: cs (111234919).
Step 2: Citrate => Isocitrate. Citrate <=> cis-Aconitate + H2O (R01325, EC 4.2.1.3). Catalysed by aconitate hydratase: aco2 (111219934), aco1 (111223563), 111239179. Then: Isocitrate <=> cis-Aconitate + H2O (R01900, EC 4.2.1.3). Catalysed by aconitate hydratase: aco2, aco1, 111239179. Alternatively: Citrate <=> Isocitrate (R01324, EC 4.2.1.3). Catalysed by aconitate hydratase: aco2, aco1, 111239179.
Step 3: Isocitrate => 2-Oxoglutarate. Isocitrate + NADP+ <=> Oxalosuccinate + NADPH + H+ (R01899, EC 1.1.1.42). Catalysed by isocitrate dehydrogenase: idh1 (111218141), idh2 (111228479). Then: Oxalosuccinate <=> 2-Oxoglutarate + CO2 (R00268, EC 1.1.1.42). Catalysed by isocitrate dehydrogenase: idh1, idh2. Alternatively: Isocitrate + NADP+ <=> 2-Oxoglutarate + CO2 + NADPH + H+ (R00267, EC 1.1.1.42). Catalysed by isocitrate dehydrogenase: idh1, idh2. Alternatively: Isocitrate + NAD+ <=> 2-Oxoglutarate + CO2 + NADH + H+ (R00709, EC 1.1.1.41). Catalysed by isocitrate dehydrogenase (NAD+): idh3g (111219061), idh3b (111221647), 111225661, idh3a (111228438), 111235030.
Step 4: 2-Oxoglutarate + Enzyme N6-(lipoyl)lysine => [Dihydrolipoyllysine-residue succinyltransferase] S-succinyldihydrolipoyllysine. 2-Oxoglutarate + Thiamin diphosphate <=> 3-Carboxy-1-hydroxypropyl-ThPP + CO2 (R00621, EC 1.2.4.2). Catalysed by 2-oxoglutarate dehydrogenase E1 component: ogdhl (111235214), ogdha (111236935), ogdhb (111239653). Then: 3-Carboxy-1-hydroxypropyl-ThPP + Enzyme N6-(lipoyl)lysine <=> [Dihydrolipoyllysine-residue succinyltransferase] S-succinyldihydrolipoyllysine + Thiamin diphosphate (R03316, EC 1.2.4.2). Catalysed by 2-oxoglutarate dehydrogenase E1 component: ogdhl, ogdha, ogdhb. Alternatively: 2-Oxoglutarate + Enzyme N6-(lipoyl)lysine <=> [Dihydrolipoyllysine-residue succinyltransferase] S-succinyldihydrolipoyllysine + CO2 (R01700, EC 1.2.4.2). Catalysed by 2-oxoglutarate dehydrogenase E1 component: ogdhl, ogdha, ogdhb.
Step 5: [Dihydrolipoyllysine-residue succinyltransferase] S-succinyldihydrolipoyllysine => Succinyl-CoA + Enzyme N6-(dihydrolipoyl)lysine. Succinyl-CoA + Enzyme N6-(dihydrolipoyl)lysine <=> CoA + [Dihydrolipoyllysine-residue succinyltransferase] S-succinyldihydrolipoyllysine (R02570, EC 2.3.1.61). Catalysed by 2-oxoglutarate dehydrogenase E2 component (dihydrolipoamide succinyltransferase): dlst (111226192), dlst (111239421).
Step 6: Enzyme N6-(dihydrolipoyl)lysine => Enzyme N6-(lipoyl)lysine. Enzyme N6-(dihydrolipoyl)lysine + NAD+ <=> Enzyme N6-(lipoyl)lysine + NADH + H+ (R07618, EC 1.8.1.4). Catalysed by dihydrolipoyl dehydrogenase: dldh (111236031).
Step 7: Succinyl-CoA <=> Succinate. GTP + Succinate + CoA <=> GDP + Orthophosphate + Succinyl-CoA (R00432, EC 6.2.1.4). Catalysed by succinyl-CoA synthetase alpha subunit: suclg1 (111231432); succinyl-CoA synthetase beta subunit: suclg2 (111221669), sucla2 (111237988). Alternatively: ITP + Succinate + CoA <=> IDP + Orthophosphate + Succinyl-CoA (R00727, EC 6.2.1.4). Catalysed by succinyl-CoA synthetase alpha subunit: suclg1; succinyl-CoA synthetase beta subunit: suclg2, sucla2.
Step 8: Succinate <=> Fumarate. Quinone + Succinate <=> Hydroquinone + Fumarate (R02164, EC 1.3.5.1). Catalysed by succinate dehydrogenase (ubiquinone) flavoprotein subunit: sdha (111227789); succinate dehydrogenase (ubiquinone) iron-sulfur subunit: sdhb (111222093), 111227602; succinate dehydrogenase (ubiquinone) cytochrome b560 subunit: sdhc (111239384); succinate dehydrogenase (ubiquinone) membrane anchor subunit: sdhdb (111234777).
Step 9: Fumarate <=> (S)-Malate. (S)-Malate <=> Fumarate + H2O (R01082, EC 4.2.1.2). Catalysed by fumarate hydratase, class II: fh (111232178).
Step 10: (S)-Malate <=> Oxaloacetate. (S)-Malate + NAD+ <=> Oxaloacetate + NADH + H+ (R00342, EC 1.1.1.37). Catalysed by malate dehydrogenase: mdh1ab (111227419), mdh1 (111232961); malate dehydrogenase: mdh2 (111227633).

[Reaction sequence 4]
Step 1: Glycine + Lipoylprotein <=> [Protein]-S8-aminomethyldihydrolipoyllysine + CO2 (R03425, EC 1.4.4.2). Catalysed by glycine cleavage system P protein (glycine dehydrogenase): gldc (111237722).
Step 2: [Protein]-S8-aminomethyldihydrolipoyllysine + Tetrahydrofolate <=> Dihydrolipoylprotein + 5,10-Methylenetetrahydrofolate + Ammonia (R04125, EC 2.1.2.10). Catalysed by glycine cleavage system T protein (aminomethyltransferase): amt (111230737).
Step 3: Dihydrolipoylprotein => Lipoylprotein. Dihydrolipoylprotein + NAD+ <=> Lipoylprotein + NADH + H+ (R03815, EC 1.8.1.4). Catalysed by dihydrolipoyl dehydrogenase: dldh.
Step 4: From the substrate of step 2: Glycine + Tetrahydrofolate => Ammonia + 5,10-Methylenetetrahydrofolate. Glycine + Tetrahydrofolate + NAD+ <=> 5,10-Methylenetetrahydrofolate + Ammonia + CO2 + NADH + H+ (R01221, EC 1.4.1.27). Catalysed by glycine cleavage system P protein (glycine dehydrogenase): gldc; dihydrolipoyl dehydrogenase: dldh; glycine cleavage system T protein (aminomethyltransferase): amt; glycine cleavage system H protein: 111228559, gcshb (111236585).

[Reaction sequence 5]
Step 1: 3-Phospho-D-glycerate => 3-Phosphonooxypyruvate. 3-Phospho-D-glycerate + NAD+ <=> 3-Phosphonooxypyruvate + NADH + H+ (R01513, EC 1.1.1.95). Catalysed by D-3-phosphoglycerate dehydrogenase / 2-oxoglutarate reductase: phgdh (111218492).
Step 2: 3-Phosphonooxypyruvate => O-Phospho-L-serine. O-Phospho-L-serine + 2-Oxoglutarate <=> 3-Phosphonooxypyruvate + L-Glutamate (R04173, EC 2.6.1.52). Catalysed by phosphoserine aminotransferase: psat1 (111236161).
Step 3: O-Phospho-L-serine => L-Serine. O-Phospho-L-serine + H2O <=> L-Serine + Orthophosphate (R00582, EC 3.1.3.3). Catalysed by phosphoserine phosphatase: psph (111228048).

[Reaction sequence 6]
Step 1: Propanoyl-CoA => (S)-Methylmalonyl-CoA. ATP + Propanoyl-CoA + HCO3- <=> ADP + Orthophosphate + (S)-Methylmalonyl-CoA (R01859, EC 6.4.1.3). Catalysed by propionyl-CoA carboxylase alpha subunit: pcca (111236400); propionyl-CoA carboxylase beta subunit: pccb (111225324).
Step 2: (S)-Methylmalonyl-CoA => (R)-Methylmalonyl-CoA. (R)-Methylmalonyl-CoA <=> (S)-Methylmalonyl-CoA (R02765, EC 5.1.99.1). Catalysed by methylmalonyl-CoA/ethylmalonyl-CoA epimerase: mcee (111238370).
Step 3: (R)-Methylmalonyl-CoA <=> Succinyl-CoA (R00833, EC 5.4.99.2). Catalysed by methylmalonyl-CoA mutase: mmut (111239324).

[Reaction sequence 7 (genes listed for only part of it)]
Step 1: CO2 + D-Ribulose 1,5-bisphosphate => 3-Phospho-D-glycerate. Reaction R00024. No gene is listed for this step.
Step 2: 3-Phospho-D-glycerate <=> 3-Phospho-D-glyceroyl phosphate. Reaction R01512 (pgk1), as in step 7 of reaction sequence 2.
Step 3: 3-Phospho-D-glyceroyl phosphate <=> D-Glyceraldehyde 3-phosphate. Reaction R01061 (gapdh, 111233251), as in step 6 of reaction sequence 2.
Step 4: D-Glyceraldehyde 3-phosphate <=> Glycerone phosphate. Reaction R01015 (tpi1b, tpi1a), as in step 5 of reaction sequence 2.
Step 5: D-Glyceraldehyde 3-phosphate + Glycerone phosphate <=> D-Fructose 1,6-bisphosphate. Reaction R01068 (aldoab, aldob, aldoca, aldocb, 111236258), as in step 4 of reaction sequence 2.
Step 6: D-Fructose 1,6-bisphosphate => D-Fructose 6-phosphate. D-Fructose 1,6-bisphosphate + H2O <=> D-Fructose 6-phosphate + Orthophosphate (R00762, EC 3.1.3.11). Catalysed by fructose-1,6-bisphosphatase I: fbp1a (111227992), fbp2 (111227995), 111239996.
Step 7: D-Fructose 6-phosphate + D-Glyceraldehyde 3-phosphate <=> D-Erythrose 4-phosphate + D-Xylulose 5-phosphate. Reaction R01067 (tktb, tkt, tkta), as in step 8 of reaction sequence 1.
Step 8: D-Erythrose 4-phosphate + Glycerone phosphate => Sedoheptulose 1,7-bisphosphate. Sedoheptulose 1,7-bisphosphate <=> Glycerone phosphate + D-Erythrose 4-phosphate (R01829, EC 4.1.2.13). Catalysed by fructose-bisphosphate aldolase, class I: aldoab, aldob, aldoca, aldocb, 111236258.
Step 9: From the product of step 7: D-Erythrose 4-phosphate + D-Fructose 6-phosphate <=> Sedoheptulose 7-phosphate + D-Glyceraldehyde 3-phosphate. Reaction R08575 (taldo1), as in step 7 of reaction sequence 1.
Step 10: From the product of step 8: Sedoheptulose 1,7-bisphosphate => Sedoheptulose 7-phosphate. Reaction R01845. No gene is listed for this step.
Step 11: Sedoheptulose 7-phosphate + D-Glyceraldehyde 3-phosphate <=> D-Ribose 5-phosphate + D-Xylulose 5-phosphate. Reaction R01641 (tktb, tkt, tkta), as in step 6 of reaction sequence 1.
Step 12: D-Ribose 5-phosphate <=> D-Ribulose 5-phosphate. Reaction R01056 (rpia), as in step 5 of reaction sequence 1.
Step 13: From the product of step 11: D-Xylulose 5-phosphate <=> D-Ribulose 5-phosphate. Reaction R01529 (rpe), as in step 4 of reaction sequence 1.
Step 14: D-Ribulose 5-phosphate => D-Ribulose 1,5-bisphosphate. Reaction R01523. No gene is listed for this step.

[Reaction sequence 8 (genes listed for only part of it)]
Step 1: D-Ribulose 1,5-bisphosphate => 2-Phosphoglycolate + 3-Phospho-D-glycerate. Reaction R03140. No gene is listed for this step.
Step 2: 2-Phosphoglycolate => Glycolate. 2-Phosphoglycolate + H2O <=> Glycolate + Orthophosphate (R01334, EC 3.1.3.18). Catalysed by phosphoglycolate phosphatase: pgp (111220060).
Step 3: Glycolate + Oxygen <=> Glyoxylate + Hydrogen peroxide (R00475, EC 1.1.3.15). Catalysed by (S)-2-hydroxy-acid oxidase: hao2 (111218384), hao1 (111227959).
Step 4: Hydrogen peroxide => Oxygen. 2 Hydrogen peroxide <=> Oxygen + 2 H2O (R00009, EC 1.11.1.6). Catalysed by catalase: cat (111229644).
Step 5: From the product of step 3: Glyoxylate + L-Glutamate => 2-Oxoglutarate + Glycine. Glycine + 2-Oxoglutarate <=> Glyoxylate + L-Glutamate (R00372, EC 2.6.1.44). Catalysed by alanine-glyoxylate transaminase / (R)-3-amino-2-methylpropionate-pyruvate transaminase: agxt2 (111234697), 111234704; alanine-glyoxylate transaminase / serine-glyoxylate transaminase / serine-pyruvate transaminase: agxta (111231989), agxtb (111238989).
- Alternative to step 5: Glyoxylate => Glycine. L-Alanine + Glyoxylate <=> Pyruvate + Glycine (R00369, EC 2.6.1.44). Catalysed by alanine-glyoxylate transaminase / (R)-3-amino-2-methylpropionate-pyruvate transaminase: agxt2, 111234704; alanine-glyoxylate transaminase / serine-glyoxylate transaminase / serine-pyruvate transaminase: agxta, agxtb.
Step 6: Glycine => L-Serine. 5,10-Methylenetetrahydrofolate + Glycine + H2O <=> Tetrahydrofolate + L-Serine (R00945, EC 2.1.2.1). Catalysed by glycine hydroxymethyltransferase: 111219034, shmt2 (111224006), shmt1 (111230357).
Step 7: L-Serine + Glyoxylate <=> Hydroxypyruvate + Glycine (R00588, EC 2.6.1.45). Catalysed by alanine-glyoxylate transaminase / serine-glyoxylate transaminase / serine-pyruvate transaminase: agxta, agxtb.
Step 8: Hydroxypyruvate => D-Glycerate. Reaction R01388 or R01392. No gene is listed for this step.
Step 9: D-Glycerate => 3-Phospho-D-glycerate. Reaction R01514. No gene is listed for this step.
Step 10: From the product of step 7: Glycine => Ammonia. Reaction R01221 (gldc, dldh, amt, 111228559, gcshb), as in step 4 of reaction sequence 4.

[Reaction sequence 9 (genes listed for only part of it)]
Step 1: Propanoyl-CoA => Propenoyl-CoA. Electron-transferring flavoprotein + Propanoyl-CoA <=> Reduced electron-transferring flavoprotein + Propenoyl-CoA (R04432, EC 1.3.8.1). Catalysed by butyryl-CoA dehydrogenase: acads (111224280). Alternatively: Propanoyl-CoA + Oxygen <=> Propenoyl-CoA + Hydrogen peroxide (R12356, EC 1.3.3.6). Catalysed by acyl-CoA oxidase: acox3 (111223643), acox1 (111236302).
Step 2: Propenoyl-CoA => 3-Hydroxypropionyl-CoA. 3-Hydroxypropionyl-CoA <=> Propenoyl-CoA + H2O (R03045, EC 4.2.1.17). Catalysed by enoyl-CoA hydratase: echs1 (111235312).
Step 3: 3-Hydroxypropionyl-CoA => 3-Hydroxypropanoate. 3-Hydroxypropanoate + CoA <=> 3-Hydroxypropionyl-CoA + H2O (R03158, EC 3.1.2.4). Catalysed by 3-hydroxyisobutyryl-CoA hydrolase: hibch (111218473).
Step 4: 3-Hydroxypropanoate => 3-Oxopropanoate. Reaction R01608. No gene is listed for this step.
Step 5: 3-Oxopropanoate => Acetyl-CoA. 3-Oxopropanoate + CoA + NAD+ <=> Acetyl-CoA + CO2 + NADH + H+ (R00705, EC 1.2.1.18, 1.2.1.27). Catalysed by malonate-semialdehyde dehydrogenase (acetylating) / methylmalonate-semialdehyde dehydrogenase: aldh6a1 (111225822), 111238551. Alternatively: 3-Oxopropanoate + CoA + NADP+ <=> Acetyl-CoA + CO2 + NADPH + H+ (R00706, EC 1.2.1.18). Catalysed by malonate-semialdehyde dehydrogenase (acetylating) / methylmalonate-semialdehyde dehydrogenase: aldh6a1, 111238551.

[Reaction sequence 10 (genes listed for only part of it)]
Step 1: Phosphoenolpyruvate => Oxaloacetate. Reaction R00345. No gene is listed for this step.
Step 2: Oxaloacetate <=> L-Aspartate. L-Aspartate + 2-Oxoglutarate <=> Oxaloacetate + L-Glutamate (R00355, EC 2.6.1.1). Catalysed by aspartate aminotransferase, cytoplasmic: got1l1 (111227212), got1 (111235370), 111235841; aspartate aminotransferase, mitochondrial: got2 (111220292).
Step 3: L-Aspartate <=> Oxaloacetate. Reaction R00355 (got1l1, got1, 111235841, got2), as in step 2 of reaction sequence 10.
Step 4: Oxaloacetate <=> (S)-Malate. Reaction R00342 (mdh1ab, mdh1, mdh2), as in step 10 of reaction sequence 3.
Step 5: (S)-Malate <=> Pyruvate. (S)-Malate + NAD+ <=> Pyruvate + CO2 + NADH + H+ (R00214, EC 1.1.1.38). Catalysed by malate dehydrogenase (oxaloacetate-decarboxylating): me2 (111230854).
Step 6: Pyruvate <=> L-Alanine. L-Alanine + 2-Oxoglutarate <=> Pyruvate + L-Glutamate (R00258, EC 2.6.1.2). Catalysed by alanine transaminase: 111227483, 111227582, gpt (111230989), 111231011, si:ch211-217a12.1 (111237229).
Step 7: L-Alanine <=> Pyruvate. Reaction R00258 (111227483, 111227582, gpt, 111231011, si:ch211-217a12.1), as in step 6 of reaction sequence 10.
Step 8: Pyruvate => Phosphoenolpyruvate. Reaction R00206. No gene is listed for this step.

[Further reactions]
- Crotonoyl-CoA <=> (S)-3-Hydroxybutanoyl-CoA. (S)-3-Hydroxybutanoyl-CoA <=> Crotonoyl-CoA + H2O (R03026, EC 4.2.1.17). Catalysed by enoyl-CoA hydratase: echs1.
- Acetoacetyl-CoA <=> Acetyl-CoA. 2 Acetyl-CoA <=> CoA + Acetoacetyl-CoA (R00238, EC 2.3.1.9). Catalysed by acetyl-CoA C-acetyltransferase: acat2 (111216395), acat1 (111222223).
- (2S)-Ethylmalonyl-CoA <=> (2R)-Ethylmalonyl-CoA (R09979, EC 5.1.99.1). Catalysed by methylmalonyl-CoA/ethylmalonyl-CoA epimerase: mcee.
- Pyruvate => Oxaloacetate. ATP + Pyruvate + HCO3- <=> ADP + Orthophosphate + Oxaloacetate (R00344, EC 6.4.1.1). Catalysed by pyruvate carboxylase: pcxb (111231287).
- D-Glycerate => 2-Phospho-D-glycerate. D-Glycerate + ATP <=> 2-Phospho-D-glycerate + ADP (R08572, EC 2.7.1.165). Catalysed by glycerate 2-kinase: glyctk (111222847).
- Acetate => Acetyl-CoA. ATP + Acetate + CoA <=> AMP + Diphosphate + Acetyl-CoA (R00235, EC 6.2.1.1). Catalysed by acetyl-CoA synthetase: acss1 (111224216), acss2l (111230968), acss2 (111234899), 111239722.
- Glycerone => Glycerone phosphate. ATP + Glycerone <=> ADP + Glycerone phosphate (R01011, EC 2.7.1.29). Catalysed by triose/dihydroxyacetone kinase / FAD-AMP lyase (cyclizing): tkfc (111233365).
- (S)-Malate <=> Pyruvate + CO2. (S)-Malate + NADP+ <=> Pyruvate + CO2 + NADPH + H+ (R00216, EC 1.1.1.40). Catalysed by malate dehydrogenase (oxaloacetate-decarboxylating)(NADP+): me3 (111218028), me1 (111227862).
- D-Ribose 5-phosphate <=> 5-Phospho-alpha-D-ribose 1-diphosphate. ATP + D-Ribose 5-phosphate <=> AMP + 5-Phospho-alpha-D-ribose 1-diphosphate (R01049, EC 2.7.6.1). Catalysed by ribose-phosphate pyrophosphokinase: prps1b (111226615), prps2 (111236711).
- 2-Oxoglutarate <=> L-Glutamate. L-Glutamate + NADP+ + H2O <=> 2-Oxoglutarate + Ammonia + NADPH + H+ (R00248, EC 1.4.1.3). Catalysed by glutamate dehydrogenase (NAD(P)+): glud1b (111220389), 111224197.
- Pyruvate => Acetyl-CoA. Pyruvate + CoA + NAD+ <=> Acetyl-CoA + CO2 + NADH + H+ (R00209, EC 1.2.1.104). Catalysed by pyruvate dehydrogenase E1 component subunit alpha: pdha1a (111234406), pdha1b (111238317); pyruvate dehydrogenase E1 component subunit beta: pdhb (111219362); dihydrolipoyl dehydrogenase: dldh; pyruvate dehydrogenase E2 component (dihydrolipoyllysine-residue acetyltransferase): dlat (111234283).
- Butanoyl-CoA => Crotonoyl-CoA. Butanoyl-CoA + FAD <=> FADH2 + Crotonoyl-CoA (R01175, EC 1.3.3.6, 1.3.8.1). Catalysed by acyl-CoA oxidase: acox3, acox1; butyryl-CoA dehydrogenase: acads.
- 2-Oxoglutarate => Succinyl-CoA. 2-Oxoglutarate + CoA + NAD+ <=> Succinyl-CoA + CO2 + NADH + H+ (R08549, EC 1.2.1.105). Catalysed by 2-oxoglutarate dehydrogenase E1 component: ogdhl, ogdha, ogdhb; dihydrolipoyl dehydrogenase: dldh; 2-oxoglutarate dehydrogenase E2 component (dihydrolipoamide succinyltransferase): dlst.
- alpha-D-Glucose 6-phosphate <=> beta-D-Fructose 6-phosphate (R02740, EC 5.3.1.9). Catalysed by glucose-6-phosphate isomerase: gpib, gpia.
- L-Serine => Ammonia + Pyruvate. L-Serine <=> Pyruvate + Ammonia (R00220, EC 4.3.1.17, 4.3.1.19). Catalysed by threonine dehydratase: 111220550; L-serine/L-threonine ammonia-lyase: sdsl (111225598), sds (111230919).
- Ammonia => Carbamoyl phosphate. 2 ATP + Ammonia + CO2 + H2O <=> 2 ADP + Orthophosphate + Carbamoyl phosphate (R00149, EC 6.3.4.16). Catalysed by carbamoyl-phosphate synthase (ammonia): cps1 (111218322).
- D-Gluconic acid => 6-Phospho-D-gluconate. ATP + D-Gluconic acid <=> ADP + 6-Phospho-D-gluconate (R01737, EC 2.7.1.12). Catalysed by gluconokinase: idnk (111230876).
- Formaldehyde => Formate. S-Formylglutathione + H2O <=> Formate + Glutathione (R00527, EC 3.1.2.12). Catalysed by S-formylglutathione hydrolase: esd (111237977).
- Formaldehyde => Formate. S-(Hydroxymethyl)glutathione + NAD+ <=> S-Formylglutathione + NADH + H+ (R06983, EC 1.1.1.284). Catalysed by S-(hydroxymethyl)glutathione dehydrogenase / alcohol dehydrogenase: 111225415, 111225464, 111225468, 111225847, 111232378, 111232387.
- D-Glucono-1,5-lactone => D-Gluconic acid. D-Glucono-1,5-lactone + H2O <=> D-Gluconic acid (R01519, EC 3.1.1.17). Catalysed by gluconolactonase: rgn (111235567).

The pathway described above: Carbon metabolism - Seriola dumerili (greater amberjack)
KEGG pathway sdu01200
Class: Pathway map

Carbon metabolism is the most basic aspect of life. This map presents an overall view of central carbon metabolism, where the number of carbons is shown for each compound denoted by a circle, excluding a cofactor (CoA, CoM, THF, or THMPT) that is replaced by an asterisk. The map contains carbon utilization pathways of glycolysis (map00010), pentose phosphate pathway (map00030), and citrate cycle (map00020), and six known carbon fixation pathways (map00710 and map00720) as well as some pathways of methane metabolism (map00680). The six carbon fixation pathways are: (1) reductive pentose phosphate cycle (Calvin cycle) in plants and cyanobacteria that perform oxygenic photosynthesis, (2) reductive citrate cycle in photosynthetic green sulfur bacteria and some chemolithoautotrophs, (3) 3-hydroxypropionate bi-cycle in photosynthetic green nonsulfur bacteria, two variants of 4-hydroxybutyrate pathways in Crenarchaeota called (4) hydroxypropionate-hydroxybutyrate cycle and (5) dicarboxylate-hydroxybutyrate cycle, and (6) reductive acetyl-CoA pathway in methanogenic bacteria.

[Modules complete in this genome]
- Serine biosynthesis, glycerate-3P => serine (M00020)
- Citrate cycle, first carbon oxidation, oxaloacetate => 2-oxoglutarate (M00010)
- Citrate cycle, second carbon oxidation, 2-oxoglutarate => oxaloacetate (M00011)
- Glycolysis, core module involving three-carbon compounds (M00002)
- Pentose phosphate pathway (Pentose phosphate cycle) (M00004)
- PRPP biosynthesis, ribose-5P => PRPP (M00005)
- Pentose phosphate pathway, oxidative phase, glucose-6P => ribulose-5P (M00006)
- Glycolysis (Embden-Meyerhof pathway), glucose => pyruvate (M00001)
- Pentose phosphate pathway, non-oxidative phase, fructose-6P => ribose-5P (M00007)
- Citrate cycle (TCA cycle, Krebs cycle) (M00009)
- Propanoyl-CoA metabolism, propanoyl-CoA => succinyl-CoA (M00741)
- Glycine cleavage system (M00621)
- Pyruvate oxidation, pyruvate => acetyl-CoA (M00307)
